Core_model_1_0_0_alpha (Subasree514/Flux_Simulations): photosynthesislightreactions
Organism: an organism or community that the file does not name
3 reactions.

1. PSII-RXN:NIL (PSII_RXN_p), EC 1.10.3.-
   2 PLASTOQUINONE [plastid] + 2 H2O [plastid] + 4 H+ [plastid] + 4 Photon [plastid] -> 2 PLASTOQUINOL_1 [plastid] + OXYGEN-MOLECULE [plastid] + 4 H+ [thylakoid]

2. 1.18.1.2-RXN:Ferredoxin--NADP(+) reductase (1.18.1.2_RXN_p)
   NADP + H+ + 2 Reduced_ferredoxins <-> NADPH + 2 Oxidized_ferredoxins  (plastid)

3. RXN490-3650:NIL (RXN490_3650_p), EC 1.97.1.-
   Photon + Plastocyanin_Reduced + Oxidized_ferredoxins -> Reduced_ferredoxins + Oxidized_Plastocyanins  (plastid)